Path2Models BMID000000141573: Pyruvate metabolism
Organism: Burkholderia mallei (strain ATCC 23344)
40 reactions and 60 genes.
The model assigns no subsystems; reactions are grouped by the KEGG pathway of their KEGG reaction, so a group may be only a fragment of its pathway. Arrows are two-way because the pipeline did not curate directions.

1. Acetyl-CoA:acetyl-CoA C-acetyltransferase (MNXR341_i), EC 2.3.1.16, 2.3.1.9
   CoA + acetoacetyl-CoA(4-) ⇌ 2 acetyl-CoA(4-)  (intracellular)
   Genes: BMA0096 or BMA1316 or BMA1321 or BMA1436

2. Acetate:CoA ligase (ADP-forming) (MNXR9724_i), EC 6.2.1.13
   CoA + acetate + ATP ⇌ acetyl-CoA(4-) + ADP + phosphate  (intracellular)
   Genes: BMAA0367 or BMA0802 or BMAA1794

3. acetyl-CoA:enzyme N6-(dihydrolipoyl)lysine S-acetyltransferase (MNXR15075_i), EC 2.3.1.12
   dihydrolipoylprotein + acetyl-CoA(4-) ⇌ CoA + [Dihydrolipoyllysine-residue acetyltransferase] S-acetyldihydrolipoyllysine  (intracellular)
   Genes: BMA1720 or BMA1050 or BMA1719 or BMA1721 or BMAA1737 or BMAA2010

4. R03270 (MNXR59470_i), EC 1.2.4.1
   H(+) + [Dihydrolipoyllysine-residue acetyltransferase] S-acetyldihydrolipoyllysine + Thiamine diphosphate ⇌ 2-Hydroxyethyl-ThPP + Enzyme N6-(lipoyl)lysine  (intracellular)
   Genes: BMA1721 or BMAA1737 or BMA1050 or BMA1719 or BMA1720 or BMAA2010

5. pyruvate:thiamin diphosphate acetaldehydetransferase (decarboxylating) (MNXR59103_i), EC 1.2.4.1, 2.2.1.6, 4.1.1.1
   H(+) + H(+) + pyruvate + Thiamine diphosphate ⇌ CO(2) + 2-Hydroxyethyl-ThPP  (intracellular)
   Genes: BMA1721 or BMAA1737 or BMA1847 or BMA1848 or BMA2989 or BMAA0212 or BMA1050 or BMA1719 or BMA1720 or BMAA2010

6. GTP:oxaloacetate carboxy-lyase (adding GTP;phosphoenolpyruvate-forming) (MNXR55831_i), EC 4.1.1.32
   H(+) + oxaloacetate + GTP ⇌ CO(2) + GDP(2-) + phosphoenolpyruvate  (intracellular)
   Genes: BMA3042 or BMA0729

7. ITP:oxaloacetate carboxy-lyase (adding ITP; phosphoenolpyruvate-forming) (MNXR57656_i), EC 4.1.1.32, 4.1.1.49
   H(+) + CO(2) + phosphoenolpyruvate + IDP ⇌ ITP(3-) + oxaloacetate  (intracellular)
   Genes: BMA3042 or BMA0729

8. (S)-malate:NAD+ oxidoreductase (MNXR3464_i), EC 1.1.1.299, 1.1.1.37, 1.1.1.38
   H(+) + NADH(2-) + oxaloacetate ⇌ NAD(+) + (S)-malate  (intracellular)
   Genes: BMAA1751

9. (S)-malate hydro-lyase (fumarate-forming) (MNXR2338_i), EC 4.2.1.2
   H2O + fumarate(2-) ⇌ (S)-malate  (intracellular)
   Genes: BMA0493 or BMAA1797

10. (S)-Malate:NADP+ oxidoreductase(oxaloacetate-decarboxylating) (MNXR3471_i), EC 1.1.1.38, 1.1.1.39, 1.1.1.40, 4.1.1.3
   CO(2) + pyruvate + NADPH ⇌ NADP(+) + (S)-malate  (intracellular)
   Genes: BMA2477 or BMA2586

11. acetyl-CoA:glyoxylate C-acetyltransferase (thioester-hydrolysing, carboxymethyl-forming) (MNXR3388_i), EC 2.3.3.9, 4.1.3.2
   H2O + acetyl-CoA(4-) + glyoxylate ⇌ H(+) + CoA + (S)-malate  (intracellular)
   Genes: BMA1590

12. (S)-malate:NAD+ oxidoreductase (decarboxylating) (MNXR3470_i), EC 1.1.1.38, 1.1.1.39, 1.1.1.40, 4.1.1.3
   NAD(+) + (S)-malate ⇌ NADH(2-) + CO(2) + pyruvate  (intracellular)
   Genes: BMA2477 or BMA2586

13. phosphate:oxaloacetate carboxy-lyase (adding phosphate;phosphoenolpyruvate-forming) (MNXR4381_i), EC 4.1.1.31
   H(+) + oxaloacetate + phosphate ⇌ CO(2) + H2O + phosphoenolpyruvate  (intracellular)
   Genes: BMA0729 or BMA3042

14. pyruvate:ubiquinone oxidoreductase (MNXR35807_i), EC 1.2.5.1
   H2O + pyruvate + Ubiquinone ⇌ CO(2) + acetate + Ubiquinol  (intracellular)
   Genes: BMAA1650

15. Acetaldehyde:NAD+ oxidoreductase (MNXR657_i), EC 1.17.1.4, 1.2.1.18, 1.2.1.19, 1.2.1.21, 1.2.1.22, 1.2.1.24, 1.2.1.28, 1.2.1.3, 1.2.1.31, 1.2.1.32, 1.2.1.36, 1.2.1.39, 1.2.1.41, 1.2.1.46, 1.2.1.47, 1.2.1.48, 1.2.1.5, 1.2.1.69, 1.2.1.8, 1.5.1.12
   H2O + acetaldehyde + NAD(+) ⇌ 2 H(+) + NADH(2-) + acetate  (intracellular)
   Genes: BMA0735 or BMA1306 or BMA2986 or BMAA0779 or BMAA1451

16. ATP:acetate phosphotransferase (MNXR390_i), EC 2.7.2.1, 2.7.2.15
   acetyl phosphate(2-) + ADP ⇌ acetate + ATP  (intracellular)
   Genes: BMAA0120

17. ATP:acetate adenylyltransferase (MNXR56306_i), EC 6.2.1.1
   H(+) + acetate + ATP ⇌ diphosphate(3-) + acetyl AMP  (intracellular)
   Genes: BMA0802 or BMAA1794

18. acetyl adenylate:CoA acetyltransferase (MNXR56276_i), EC 6.2.1.1
   H(+) + AMP + acetyl-CoA(4-) ⇌ CoA + acetyl AMP  (intracellular)
   Genes: BMA0802 or BMAA1794

19. diphosphate:acetate phosphotransferase (MNXR8294_i), EC 2.7.2.12
   acetyl phosphate(2-) + phosphate ⇌ diphosphate(3-) + acetate  (intracellular)
   Genes: BMAA0120

20. Acetaldehyde:NADP+ oxidoreductase (MNXR658_i), EC 1.2.1.3, 1.2.1.4, 1.2.1.5
   H2O + NADP(+) + acetaldehyde ⇌ 2 H(+) + acetate + NADPH  (intracellular)
   Genes: BMA0735 or BMA1306 or BMA2986 or BMAA0779 or BMAA1451

21. Acetyl phosphate phosphohydrolase (MNXR461_i), EC 3.6.1.7
   H2O + acetyl phosphate(2-) ⇌ H(+) + acetate + phosphate  (intracellular)
   Genes: BMAA1957

22. enzyme N6-(dihydrolipoyl)lysine:NAD+ oxidoreductase (MNXR60456_i), EC 1.8.1.4
   H(+) + NADH(2-) + Enzyme N6-(lipoyl)lysine ⇌ dihydrolipoylprotein + NAD(+)  (intracellular)
   Genes: BMA1050 or BMA1719 or BMAA2010 or BMA1051 or BMA1052 or BMAA2011 or BMAA2012 or BMAA2013 or BMA1720 or BMA1721 or BMAA1737

23. (R)-Lactate:NAD+ oxidoreductase (MNXR3212_i), EC 1.1.1.28
   H(+) + NADH(2-) + pyruvate ⇌ (R)-lactate + NAD(+)  (intracellular)
   Genes: BMA2050

24. (R)-Lactate:ferricytochrome-c 2-oxidoreductase (MNXR1397_i), EC 1.1.2.4
   2 H(+) + pyruvate + 2 ferrocytochrome c ⇌ 2 ferricytochrome c + (R)-lactate  (intracellular)
   Genes: BMA2415 or BMAA0959

25. (S)-Lactate:ferricytochrome-c 2-oxidoreductase (MNXR3190_i), EC 1.1.2.3
   2 H(+) + pyruvate + 2 ferrocytochrome c ⇌ (S)-lactate + 2 ferricytochrome c  (intracellular)
   Genes: BMAA0374 or BMAA1565

26. (S)-Lactate:NAD+ oxidoreductase (MNXR3215_i), EC 1.1.1.27
   H(+) + NADH(2-) + pyruvate ⇌ (S)-lactate + NAD(+)  (intracellular)
   Genes: BMAA0374 or BMAA1565

27. (S)-Lactate:oxaloacetate oxidoreductase (MNXR6946_i), EC 1.1.99.7
   pyruvate + (S)-malate ⇌ (S)-lactate + oxaloacetate  (intracellular)
   Genes: BMAA0374 or BMAA1565

28. ATP:oxaloacetate carboxy-lyase (transphosphorylating;phosphoenolpyruvate-forming) (MNXR4383_i), EC 4.1.1.49
   CO(2) + ADP + phosphoenolpyruvate ⇌ ATP + oxaloacetate  (intracellular)
   Genes: BMA0729 or BMA3042

29. (S)-malate:NADP+ oxidoreductase (MNXR3468_i), EC 1.1.1.299, 1.1.1.82
   H(+) + oxaloacetate + NADPH ⇌ NADP(+) + (S)-malate  (intracellular)
   Genes: BMAA1751

30. (R)-S-Lactoylglutathione hydrolase (MNXR2772_i), EC 3.1.2.6
   H(+) + (R)-lactate + glutathione ⇌ (R)-S-lactoylglutathionate(1-) + H2O  (intracellular)
   Genes: BMA0765

31. (R)-S-Lactoylglutathione methylglyoxal-lyase (isomerizing) (MNXR3231_i), EC 4.4.1.5
   methylglyoxal + glutathione ⇌ (R)-S-lactoylglutathionate(1-)  (intracellular)
   Genes: BMA0213

32. pyruvate:ferredoxin 2-oxidoreductase (CoA-acetylating) (MNXR56605_i), EC 1.2.7.-, 1.2.7.1
   H(+) + CO(2) + reduced ferredoxin + acetyl-CoA(4-) ⇌ CoA + oxidized ferredoxin + pyruvate  (intracellular)
   Genes: BMA1050 or BMA1719 or BMA1720 or BMA1721 or BMAA1737 or BMAA2010

33. ATP:pyruvate 2-O-phosphotransferase (MNXR4545_i), EC 2.7.1.40
   pyruvate + ATP ⇌ H(+) + ADP + phosphoenolpyruvate  (intracellular)
   Genes: BMA0298 or BMA1348 or BMA1535

34. ATP:pyruvate,water phosphotransferase (MNXR4414_i), EC 2.7.9.2
   H2O + pyruvate + ATP ⇌ 2 H(+) + AMP + phosphoenolpyruvate + phosphate  (intracellular)
   Genes: BMA1535 or BMA0298

35. NTP:pyruvate O2-phosphotransferase (MNXR15015_i), EC 2.7.1.40
   pyruvate + ribonucleoside triphosphate ⇌ ribonucleoside diphosphate + phosphoenolpyruvate  (intracellular)
   Genes: BMA0298 or BMA1535

36. Acetyl-CoA:formate C-acetyltransferase (MNXR4175_i), EC 1.97.1.4, 2.3.1.54
   CoA + pyruvate ⇌ acetyl-CoA(4-) + formate  (intracellular)
   Genes: BMA1050 or BMA1719 or BMA1720 or BMA1721 or BMAA1737 or BMAA2010

37. Acetyl-CoA:carbon-dioxide ligase (ADP-forming) (MNXR358_i), EC 6.4.1.2
   H(+) + malonyl-CoA(5-) + ADP + phosphate ⇌ acetyl-CoA(4-) + ATP + bicarbonate  (intracellular)
   Genes: BMA1654 or BMA2501 or BMA2502 or BMAA1718 or BMAA1882

38. acetyl-CoA:3-methyl-2-oxobutanoate C-acetyltransferase (thioester-hydrolysing, carboxymethyl-forming) (MNXR3135_i), EC 2.3.3.13, 4.1.3.12
   H2O + acetyl-CoA(4-) + 3-methyl-2-oxobutanoate ⇌ H(+) + CoA + (2S)-2-isopropylmalate(2-)  (intracellular)
   Genes: BMA3135

39. acetyl-CoA:phosphate acetyltransferase (MNXR4502_i), EC 2.3.1.8
   CoA + acetyl phosphate(2-) ⇌ acetyl-CoA(4-) + phosphate  (intracellular)
   Genes: BMAA0121

40. Succinate:ubiquinone oxidoreductase (MNXR35686_i), EC 1.3.5.1
   succinate(2-) + Ubiquinone ⇌ Ubiquinol + fumarate(2-)  (intracellular)
   Genes: BMAA1746 or BMAA1747 or BMAA1748 or BMAA1749 or BMAA1998